Murein Recycling in an organism or community that the file does not name
Subsystem of SRR9222513.asm1 (Gibbons-Lab/2021_microbiome_course_data), a genome-scale metabolic model of an organism or community that the file does not name. It holds 32 reactions and 27 genes.
The model file names no subsystems; reactions are grouped by the subsystem or pathway that their identifiers have in BiGG, VMH, KEGG or MetaCyc, so a group may be only a fragment of its pathway.

- L-alanine-L-glutamate + H2O → L-Alanine + L-Glutamate in the cytosol. L-alanyl-gamma-L-glutamate peptidase (EC 3.4.13.18), encoded by k141_179_1 or k141_49_81.
- H2O + Two disacharide linked murein units, tripeptide crosslinked tetrapeptide (A2pm->D-ala) (middle of chain) → Two linked disacharide tetrapeptide and tripeptide murein units (uncrosslinked, middle of chain) in the periplasm. Murein D,D-endopeptidase (murein3px4p) (periplasm), encoded by k141_150_59 or k141_182_107 or k141_216_4.
- Two linked disacharide tetrapeptide and tripeptide murein units (uncrosslinked, middle of chain) → N-Acetyl-D-glucosamine(anhydrous)N-Acetylmuramyl-tripeptide + N-Acetyl-D-glucosamine(anhydrous)N-Acetylmuramyl-tetrapeptide in the periplasm. Murein lytic transglycosylase (murein4p3p) (periplasm), encoded by k141_125_4 or k141_248_5 or k141_75_8 or k141_85_4.
- N-Acetyl-D-glucosamine(anhydrous)N-Acetylmuramyl-tripeptide + H2O → L-alanine-D-glutamate-meso-2,6-diaminoheptanedioate + N-Acetyl-D-glucosamine(anhydrous)N-Acetylmuramic acid in the periplasm. N-Acetyl-D-glucosamine(anhydrous)N-Acetylmuramyl-tripeptide amidase (periplasm), encoded by k141_49_6.
- L-alanine-D-glutamate-meso-2,6-diaminoheptanedioate [periplasm] + ATP [cytosol] + H2O [cytosol] → L-alanine-D-glutamate-meso-2,6-diaminoheptanedioate [cytosol] + ADP [cytosol] + H+ [cytosol] + Phosphate [cytosol]. Tripeptide (LalaDgluMdap) transport via ABC system (periplasm), encoded by k141_149_38 or k141_149_40 or (k141_149_38 and k141_149_40) or (k141_237_5 and k141_237_6 and k141_237_7) or (k141_149_38 and k141_237_5 and k141_237_6 and k141_237_7) or (k141_149_39 and k141_237_3 and k141_237_6 and k141_237_7) or (k141_237_3 and k141_237_5 and k141_237_6 and k141_237_7) or (k141_149_37 and k141_149_38 and k141_237_5 and k141_237_6 and k141_237_7).
- L-alanine-D-glutamate-meso-2,6-diaminoheptanedioate + ATP + UDP-N-acetylmuramate → ADP + H+ + Phosphate + UDP-N-acetylmuramoyl-L-alanyl-D-gamma-glutamyl-meso-2,6-diaminopimelate in the cytosol. UDP-N-acetylmuramate:L-alanyl-gamma-D-glutamyl-meso-diaminopimelate ligase, encoded by k141_49_68.
- N-Acetyl-D-glucosamine(anhydrous)N-Acetylmuramic acid [periplasm] + H+ [periplasm] → N-Acetyl-D-glucosamine(anhydrous)N-Acetylmuramic acid [cytosol] + H+ [cytosol]. GlcNAc-anhMurNAc transport in via proton symport (periplasm), encoded by k141_14_60.
- N-Acetyl-D-glucosamine(anhydrous)N-Acetylmuramic acid + H2O → N-Acetyl-D-glucosamine + 1,6-anhydrous-N-Acetylmuramate in the cytosol. N-Acetyl-D-glucosamine(anhydrous)N-Acetylmuramyl beta -1,4-N-acetylglucosaminidase, encoded by k141_182_70.
- N-Acetyl-D-glucosamine + ATP → N-Acetyl-D-glucosamine 6-phosphate + ADP + H+ in the cytosol. N-acetylglucosamine kinase (EC 2.7.1.59), no gene assigned.
- 1,6-anhydrous-N-Acetylmuramate + ATP + H2O → N-acetylmuramate 6-phosphate + ADP + H+ in the cytosol. 1,6-anhydrous-N-Acetylmuramate kinase, encoded by k141_237_22.
- N-Acetyl-D-glucosamine(anhydrous)N-Acetylmuramyl-tripeptide [periplasm] + H+ [periplasm] → N-Acetyl-D-glucosamine(anhydrous)N-Acetylmuramyl-tripeptide [cytosol] + H+ [cytosol]. GlcNAc-anhMurNAc tripeptide transport in via proton symport (periplasm), encoded by k141_14_60.
- N-Acetyl-D-glucosamine(anhydrous)N-Acetylmuramyl-tripeptide + H2O → L-alanine-D-glutamate-meso-2,6-diaminoheptanedioate + N-Acetyl-D-glucosamine(anhydrous)N-Acetylmuramic acid in the cytosol. N-Acetyl-D-glucosamine(anhydrous)N-Acetylmuramyl-tripeptide amidase, encoded by k141_149_52 or k141_49_6.
- N-Acetyl-D-glucosamine(anhydrous)N-Acetylmuramyl-tripeptide + H2O → N-Acetyl-D-glucosamine + 1,6-anhydrous-N-Acetylmuramyl-tripeptide in the cytosol. N-Acetyl-D-glucosamine(anhydrous)N-Acetylmuramyl-tripeptide beta -1,4-N-acetylglucosaminidase, encoded by k141_182_70.
- 1,6-anhydrous-N-Acetylmuramyl-tripeptide + H2O → L-alanine-D-glutamate-meso-2,6-diaminoheptanedioate + 1,6-anhydrous-N-Acetylmuramate in the cytosol. Anhydrous-N-Acetylmuramyl-tripeptide amidase, encoded by k141_149_52 or k141_49_6.
- N-Acetyl-D-glucosamine(anhydrous)N-Acetylmuramyl-tetrapeptide + H2O → L-alanine-D-glutamate-meso-2,6-diaminoheptanedioate-D-alanine + N-Acetyl-D-glucosamine(anhydrous)N-Acetylmuramic acid in the periplasm. N-Acetyl-D-glucosamine(anhydrous)N-Acetylmuramyl-tetrapeptide amidase (periplasm), encoded by k141_49_6.
- L-alanine-D-glutamate-meso-2,6-diaminoheptanedioate-D-alanine [periplasm] + ATP [cytosol] + H2O [cytosol] → L-alanine-D-glutamate-meso-2,6-diaminoheptanedioate-D-alanine [cytosol] + ADP [cytosol] + H+ [cytosol] + Phosphate [cytosol]. Tetrapeptide (LalaDgluMdapDala) transport via ABC system (periplasm), encoded by k141_149_38 or k141_149_40 or (k141_149_38 and k141_149_40) or (k141_149_37 and k141_237_5 and k141_237_6 and k141_237_7) or (k141_149_39 and k141_237_3 and k141_237_6 and k141_237_7) or (k141_149_37 and k141_149_38 and k141_237_5 and k141_237_6 and k141_237_7) or (k141_149_37 and k141_237_3 and k141_237_5 and k141_237_6 and k141_237_7).
- L-alanine-D-glutamate-meso-2,6-diaminoheptanedioate-D-alanine + H2O → L-alanine-D-glutamate-meso-2,6-diaminoheptanedioate + D-Alanine in the cytosol. Tetrapeptide L,D-carboxypeptidase, encoded by k141_2_19.
- L-alanine-D-glutamate-meso-2,6-diaminoheptanedioate-D-alanine + ATP + UDP-N-acetylmuramate → ADP + H+ + Phosphate + UDP-N-acetylmuramoyl-L-alanyl-D-gamma-glutamyl-meso-2,6-diaminopimelate-D-alanine in the cytosol. UDP-N-acetylmuramate:L-alanyl-gamma-D-glutamyl-meso-diaminopimelate-D-alanine ligase, encoded by k141_49_68.
- H2O + UDP-N-acetylmuramoyl-L-alanyl-D-gamma-glutamyl-meso-2,6-diaminopimelate-D-alanine → D-Alanine + UDP-N-acetylmuramoyl-L-alanyl-D-gamma-glutamyl-meso-2,6-diaminopimelate in the cytosol. UDP-N-acetylmuramoyl-L-alanyl-D-gamma-glutamyl-meso-2,6-diaminopimelate-D-alanine L,D-carboxypeptidase, encoded by k141_2_19.
- N-Acetyl-D-glucosamine(anhydrous)N-Acetylmuramyl-tetrapeptide [periplasm] + H+ [periplasm] → N-Acetyl-D-glucosamine(anhydrous)N-Acetylmuramyl-tetrapeptide [cytosol] + H+ [cytosol]. GlcNAc-anhMurNAc tetrapeptide transport in via proton symport (periplasm), encoded by k141_14_60.
- N-Acetyl-D-glucosamine(anhydrous)N-Acetylmuramyl-tetrapeptide + H2O → L-alanine-D-glutamate-meso-2,6-diaminoheptanedioate-D-alanine + N-Acetyl-D-glucosamine(anhydrous)N-Acetylmuramic acid in the cytosol. N-Acetyl-D-glucosamine(anhydrous)N-Acetylmuramyl-tetrapeptide amidase, encoded by k141_149_52 or k141_49_6.
- N-Acetyl-D-glucosamine(anhydrous)N-Acetylmuramyl-tetrapeptide + H2O → D-Alanine + N-Acetyl-D-glucosamine(anhydrous)N-Acetylmuramyl-tripeptide in the cytosol. N-Acetyl-D-glucosamine(anhydrous)N-Acetylmuramyl-tetrapeptide L,D-carboxypeptidase, encoded by k141_2_19.
- N-Acetyl-D-glucosamine(anhydrous)N-Acetylmuramyl-tetrapeptide + H2O → N-Acetyl-D-glucosamine + 1,6-anhydrous-N-Acetylmuramyl-tetrapeptide in the cytosol. N-Acetyl-D-glucosamine(anhydrous)N-Acetylmuramyl-tetrapeptide beta -1,4-N-acetylglucosaminidase, encoded by k141_182_70.
- 1,6-anhydrous-N-Acetylmuramyl-tetrapeptide + H2O → L-alanine-D-glutamate-meso-2,6-diaminoheptanedioate-D-alanine + 1,6-anhydrous-N-Acetylmuramate in the cytosol. Anhydrous-N-Acetylmuramyl-tetrapeptide amidase, encoded by k141_149_52 or k141_49_6.
- 1,6-anhydrous-N-Acetylmuramyl-tetrapeptide + H2O → D-Alanine + 1,6-anhydrous-N-Acetylmuramyl-tripeptide in the cytosol. Anhydrous-N-Acetylmuramyl-tetrapeptide L,D-carboxypeptidase, encoded by k141_2_19.
- H2O + Two disacharide linked murein units, pentapeptide crosslinked tetrapeptide (A2pm->D-ala) (middle of chain) → Two linked disacharide pentapeptide and tetrapeptide murein units (uncrosslinked, middle of chain) in the periplasm. Murein D,D-endopeptidase (murein5px4p) (periplasm), encoded by k141_150_59 or k141_182_107 or k141_216_4.
- H2O + Three disacharide linked murein units (tetrapeptide crosslinked tetrapeptide (A2pm->D-ala) & tetrapeptide corsslinked tetrapeptide (A2pm->D-ala)) (middle of chain) → Three disacharide linked murein units (tetrapeptide crosslinked tetrapeptide (A2pm->D-ala), one uncrosslinked tetrapaptide) (middle of chain) in the periplasm. Murein D,D-endopeptidase (murein4px4px4p) (periplasm), encoded by k141_150_59 or k141_182_107 or k141_216_4.
- Three disacharide linked murein units (tetrapeptide crosslinked tetrapeptide (A2pm->D-ala), one uncrosslinked tetrapaptide) (middle of chain) → N-Acetyl-D-glucosamine(anhydrous)N-Acetylmuramyl-tetrapeptide + Two disacharide linked murein units, tetrapeptide corsslinked tetrapeptide (A2pm->D-ala) (middle of chain) in the periplasm. Murein lytic transglycosylase (murein4px4p4p) (periplasm), encoded by k141_125_4 or k141_248_5 or k141_75_8 or k141_85_4.
- H2O + Two disacharide linked murein units, tetrapeptide corsslinked tetrapeptide (A2pm->D-ala) (middle of chain) → Two linked disacharide tetrapeptide murein units (uncrosslinked, middle of chain) in the periplasm. Murein D,D-endopeptidase (murein4px4p) (periplasm), encoded by k141_150_59 or k141_182_107 or k141_216_4.
- Two linked disacharide tetrapeptide murein units (uncrosslinked, middle of chain) → 2 N-Acetyl-D-glucosamine(anhydrous)N-Acetylmuramyl-tetrapeptide in the periplasm. Murein lytic transglycosylase (murein4p4p) (periplasm), encoded by k141_125_4 or k141_248_5 or k141_75_8 or k141_85_4.
- H2O + Two disacharide linked murein units, pentapeptide corsslinked tripeptide (A2pm->A2pm) (middle of chain) → Two linked disacharide pentapeptide and tripeptide murein units (uncrosslinked, middle of chain) in the periplasm. Murein L,D-endopeptidase (murein5px3p) (periplasm), encoded by k141_125_25 or k141_14_30 or k141_188_27.
- Two linked disacharide tripeptide murein units (uncrosslinked, middle of chain) → 2 N-Acetyl-D-glucosamine(anhydrous)N-Acetylmuramyl-tripeptide in the periplasm. Murein lytic transglycosylase (murein3p3p) (periplasm), encoded by k141_125_4 or k141_248_5 or k141_75_8 or k141_85_4.

Genes: k141_149_38, k141_149_40, k141_237_5, k141_237_6, k141_237_7, k141_149_39, k141_237_3, k141_149_37, k141_2_19, k141_149_52, k141_49_6, k141_182_70, k141_14_60, k141_237_22, k141_179_1, k141_49_81, k141_150_59, k141_182_107, k141_216_4, k141_125_25, k141_14_30, k141_188_27, k141_125_4, k141_248_5, k141_75_8, k141_85_4, k141_49_68